One subsystem of bsubtilis (hollowjellyfish0405/GEM-Analysis-gapseq-AlphaGEM-Zebrafish), a genome-scale metabolic model of an organism or community that the file does not name: 23 reactions and 9 genes.

1. 2-phospho-D-glycerate hydro-lyase (phosphoenolpyruvate-forming), EC 4.2.1.11
   2-Phospho-D-glycerate <=> H2O + Phosphoenolpyruvate  (cytosol)
   Genes: sp_P37869_P37869

2. ATP:pyruvate 2-O-phosphotransferase, EC 2.7.1.40
   H+ + ADP + Phosphoenolpyruvate => Pyruvate + ATP  (cytosol)
   Genes: sp_P80885_P80885

3. GTP:pyruvate 2-O-phosphotransferase, EC 2.7.1.40
   H+ + Phosphoenolpyruvate + GDP => Pyruvate + GTP  (cytosol)
   Genes: sp_P80885_P80885

4. CTP:pyruvate 2-O-phosphotransferase, EC 2.7.1.40
   H+ + Phosphoenolpyruvate + CDP => Pyruvate + CTP  (cytosol)
   Genes: sp_P80885_P80885

5. UTP:pyruvate 2-O-phosphotransferase, EC 2.7.1.40
   H+ + UDP + Phosphoenolpyruvate => Pyruvate + UTP  (cytosol)
   Genes: sp_P80885_P80885

6. ITP:pyruvate 2-O-phosphotransferase, EC 2.7.1.40
   H+ + Phosphoenolpyruvate + IDP => Pyruvate + ITP  (cytosol)
   Genes: sp_P80885_P80885

7. dATP:pyruvate 2-O-phosphotransferase, EC 2.7.1.40
   H+ + Phosphoenolpyruvate + dADP => Pyruvate + dATP  (cytosol)
   Genes: sp_P80885_P80885

8. dGTP:pyruvate 2-O-phosphotransferase, EC 2.7.1.40
   H+ + Phosphoenolpyruvate + dGDP => Pyruvate + dGTP  (cytosol)
   Genes: sp_P80885_P80885

9. NTP:pyruvate O2-phosphotransferase, EC 2.7.1.40
   H+ + Phosphoenolpyruvate + NDP => Pyruvate + NTP  (cytosol)
   Genes: sp_P80885_P80885

10. ATP:D-fructose 1-phosphotransferase, EC 2.7.1.3
   ATP + D-Fructose => H+ + ADP + D-fructose-1-phosphate  (cytosol)

11. D-Fructose 1-phosphate D-glyceraldehyde-3-phosphate-lyase, EC 4.1.2.13, 4.1.2.7
   D-fructose-1-phosphate <=> Glycerone-phosphate + D-Glyceraldehyde  (cytosol)
   Genes: sp_P13243_P13243 or sp_P42420_P42420

12. D-glyceraldehyde-3-phosphate aldose-ketose-isomerase, EC 5.3.1.1
   Glyceraldehyde3-phosphate <=> Glycerone-phosphate  (cytosol)
   Genes: sp_P27876_P27876

13. D-fructose-1,6-bisphosphate D-glyceraldehyde-3-phosphate-lyase (glycerone-phosphate-forming), EC 4.1.2.13, 4.1.2.7
   D-fructose-1,6-bisphosphate <=> Glycerone-phosphate + Glyceraldehyde3-phosphate  (cytosol)
   Genes: sp_P13243_P13243 or sp_P42420_P42420

14. Sedoheptulose 1,7-bisphosphate D-glyceraldehyde-3-phosphate-lyase, EC 4.1.2.13, 4.1.2.7
   Sedoheptulose 1,7-bisphosphate <=> Glycerone-phosphate + D-Erythrose4-phosphate  (cytosol)
   Genes: sp_P13243_P13243 or sp_P42420_P42420

15. beta-D-fructose-1,6-bisphosphate D-glyceraldehyde-3-phosphate-lyase (glycerone-phosphate-forming), EC 4.1.2.13, 4.1.2.7
   1,6-di-O-phosphonato-beta-D-fructofuranose <=> Glycerone-phosphate + Glyceraldehyde3-phosphate  (cytosol)
   Genes: sp_P13243_P13243 or sp_P42420_P42420

16. D-Glyceraldehyde-3-phosphate:NAD+ oxidoreductase(phosphorylating), EC 1.2.1.12
   Phosphate + NAD + Glyceraldehyde3-phosphate <=> H+ + NADH + 1,3-Bisphospho-D-glycerate  (cytosol)
   Genes: sp_O34425_O34425 or sp_P09124_P09124

17. ATP:3-phospho-D-glycerate 1-phosphotransferase, EC 2.7.2.3
   ATP + 3-Phosphoglycerate <=> ADP + 1,3-Bisphospho-D-glycerate  (cytosol)
   Genes: sp_P40924_P40924

18. ATP:D-glyceraldehyde 3-phosphotransferase, EC 2.7.1.28
   ATP + D-Glyceraldehyde => H+ + ADP + Glyceraldehyde3-phosphate  (cytosol)

19. 2,3-bisphospho-D-glycerate 2-phosphohydrolase, EC 5.4.2.11, 3.1.3.13
   H2O + DPG => Phosphate + 2 H+ + 3-Phosphoglycerate  (cytosol)

20. 2-Phospho-D-glycerate 2,3-phosphomutase, EC 5.4.2.12
   2-Phospho-D-glycerate <=> 3-Phosphoglycerate  (cytosol)
   Genes: sp_P39773_P39773

21. ATP:sedoheptulose 1-phosphotransferase, EC 2.7.1.3
   ATP + Volemulose => ADP + Sedoheptulose 1-phosphate  (cytosol)

22. 3-Phospho-D-erythronate hydro-lyase, EC 4.2.1.11
   3-Phospho-D-erythronate <=> H2O + Phosphoenol-4-deoxy-3-tetrulosonate  (cytosol)
   Genes: sp_P37869_P37869

23. ATP:sedoheptulose 1-phosphotransferase, EC 2.7.1.3
   ATP + beta-D-Sedoheptulose => ADP + Sedoheptulose 1-phosphate  (cytosol)

Subsystem: PWY-8404